Cardiolipin Biosynthesis CL(18:0/20:2(11Z,14Z)/16:1(9Z)/20:5(5Z,8Z,11Z,14Z,17Z)) (SMP0650926)

Organism: Rattus norvegicus
Category: Metabolite Pathway / Metabolic
Propagated by homology from SMP0213019

Description
Cardiolipin (CL) is an important component of the inner mitochondrial membrane where it constitutes about 20% of the total lipid composition. It is essential for the optimal function of numerous enzymes that are involved in mitochondrial energy metabolism (Wikipedia). Cardiolipin biosynthesis occurs mainly in the mitochondria, but there also exists an alternative synthesis route for CDP-diacylglycerol that takes place in the endoplasmic reticulum. This second route may supplement this pathway. All membrane-localized enzymes are coloured dark green in the image. First, dihydroxyacetone phosphate (or glycerone phosphate) from glycolysis is used by the cytosolic enzyme glycerol-3-phosphate dehydrogenase [NAD(+)] to synthesize sn-glycerol 3-phosphate. Second, the mitochondrial outer membrane enzyme glycerol-3-phosphate acyltransferase esterifies an acyl-group to the sn-1 position of sn-glycerol 3-phosphate to form 1-acyl-sn-glycerol 3-phosphate (lysophosphatidic acid or LPA). Third, the enzyme 1-acyl-sn-glycerol-3-phosphate acyltransferase converts LPA into phosphatidic acid (PA or 1,2-diacyl-sn-glycerol 3-phosphate) by esterifying an acyl-group to the sn-2 position of the glycerol backbone. PA is then transferred to the inner mitochondrial membrane to continue cardiolipin synthesis. Fourth, magnesium-dependent phosphatidate cytidylyltransferase catalyzes the conversion of PA into CDP-diacylglycerol. Fifth, CDP-diacylglycerol--glycerol-3-phosphate 3-phosphatidyltransferase synthesizes phosphatidylglycerophosphate (PGP). Sixth, phosphatidylglycerophosphatase and protein-tyrosine phosphatase dephosphorylates PGP to form phosphatidylglycerol (PG). Last, cardiolipin synthase catalyzes the synthesis of cardiolipin by transferring a phosphatidyl group from a second CDP-diacylglycerol to PG. It requires a divalent metal cation cofactor.

References
PMID 15057822, PMID 22673903, PMID 15489334, PMID 15632090